One subsystem of 1781.90 (emmamglass/ProbioticsAndWomensHealth), a genome-scale metabolic model of Mycobacterium marinum: 15 reactions and 9 genes.
The model file names no subsystems; reactions are grouped by the subsystem or pathway that their identifiers have in BiGG, VMH, KEGG or MetaCyc, so a group may be only a fragment of its pathway.
The model names genes by KEGG entries, such as sma:SAVERM_942. These are probably homologs, not this organism's own genes.

1. R06448
   7 NADPH + 15 H+ + 2 Malonyl-CoA + 5 L-methylmalonyl-CoA + Ethylmalonyl-CoA → Tylactone + 3 H2O + 7 NADP + 8 CoA + 8 CO2  (cytosol)
   Genes: ag:AAB66504

2. R06483
   9 NADPH + 21 H+ + 7 Malonyl-CoA + Isobutyryl-CoA + 5 L-methylmalonyl-CoA ⇌ 6,8a-Seco-6,8a-deoxy-5-oxoavermectin ''1b'' aglycone + 6 H2O + 9 NADP + 13 CoA + 12 CO2  (cytosol)
   Genes: sma:SAVERM_942 or sma:SAVERM_943

3. R06482
   9 NADPH + 21 H+ + 7 Malonyl-CoA + Isobutyryl-CoA + 5 L-methylmalonyl-CoA ⇌ 6,8a-Seco-6,8a-deoxy-5-oxoavermectin ''2b'' aglycone + 5 H2O + 9 NADP + 13 CoA + 12 CO2  (cytosol)
   Genes: sma:SAVERM_942 or sma:SAVERM_943

4. R06480
   2-Methylbutyryl-CoA + 9 NADPH + 21 H+ + 7 Malonyl-CoA + 5 L-methylmalonyl-CoA ⇌ 6,8a-Seco-6,8a-deoxy-5-oxoavermectin ''2a'' aglycone + 5 H2O + 9 NADP + 13 CoA + 12 CO2  (cytosol)
   Genes: sma:SAVERM_942 or sma:SAVERM_943

5. R06481
   9 NADPH + 21 H+ + 7 Malonyl-CoA + 2-Methylbutyryl-CoA + 5 L-methylmalonyl-CoA ⇌ 6,8a-Seco-6,8a-deoxy-5-oxoavermectin ''1a'' aglycone + 6 H2O + 9 NADP + 13 CoA + 12 CO2  (cytosol)
   Genes: sma:SAVERM_942 or sma:SAVERM_943

6. R06453
   6 NADPH + 13 H+ + Malonyl-CoA + 6 L-methylmalonyl-CoA → 8,8a-Deoxyoleandolide + H2O + 6 NADP + 7 CoA + 7 CO2  (cytosol)
   Genes: ag:AAF82408

7. R06449
   5-O-beta-D-Mycaminosyltylactone + 3 NADPH + 3 O2 + 3 H+ → 4 H2O + 3 NADP + 5-O-beta-D-Mycaminosyltylonolide  (cytosol)
   Genes: ag:AAA21341

8. rxn04312, EC 2.4.1.317
   dTDP-6-deoxy-D-allose + 5-O-beta-D-Mycaminosyltylonolide ⇌ Demethyllactenocin + dTDP  (cytosol)
   Genes: ag:CAA06512

9. R06458
   5 NADPH + 11 H+ + Malonyl-CoA + 5 L-methylmalonyl-CoA → 10-Deoxymethynolide + 2 H2O + 5 NADP + 6 CoA + 6 CO2  (cytosol)
   Genes: ag:AAC69330

10. R06459
   5 NADPH + 12 H+ + Malonyl-CoA + 6 L-methylmalonyl-CoA → Narbonolide + 2 H2O + 5 NADP + 7 CoA + 7 CO2  (cytosol)
   Genes: ag:AAC69330

11. S-Adenosyl-L-Methionine:Erythromycin-C 3''-O-Methyltransferase, EC 2.1.1.254
   Abomacetin + S-Adenosyl-homocysteine + H+ ⇌ Erythromycin C + S-Adenosyl-L-methionine  (cytosol)
   Genes: sen:SACE_0728

12. S-Adenosyl-L-Methionine:Erythromycin-D 3''-O-Methyltransferase, EC 2.1.1.254
   Erythromycin B + S-Adenosyl-homocysteine + H+ ⇌ Erythromycin D + S-Adenosyl-L-methionine  (cytosol)
   Genes: sen:SACE_0728

13. rxn04323, EC 1.14.13.185
   YC-17 + NADPH + O2 + H+ → Neomethymycin + H2O + NADP  (cytosol)
   Genes: ag:AAC68886

14. rxn04324
   NADPH + O2 + H+ + YC-17 → Methymycin + H2O + NADP  (cytosol)
   Genes: ag:AAC68886

15. rxn04325
   Narbomycin + NADPH + O2 + H+ → Pikromycin + H2O + NADP  (cytosol)
   Genes: ag:AAC68886

Subsystem: Biosynthesis of 12-, 14- and 16-membered macrolides